A KEGG organism pathway
Organism: Chlamydia trachomatis L2/434/Bu(f) (Prokaryotes > Bacteria > Chlamydiota > Chlamydia)
Derived from the reference map by orthology, which does not show that the pathway is active here.

## Reactions
* Glycine => L-Serine. 5,10-Methylenetetrahydrofolate + Glycine + H2O <=> Tetrahydrofolate + L-Serine (R00945, EC 2.1.2.1). Catalysed by glycine hydroxymethyltransferase: CTLFINAL_03600.
* Glycine => Ammonia. Glycine + Tetrahydrofolate + NAD+ <=> 5,10-Methylenetetrahydrofolate + Ammonia + CO2 + NADH + H+ (R01221, EC 1.4.1.27). Catalysed by dihydrolipoyl dehydrogenase: CTLFINAL_04275; glycine cleavage system H protein: CTLFINAL_02795.
* (S)-Malate <=> Oxaloacetate. (S)-Malate + NAD+ <=> Oxaloacetate + NADH + H+ (R00342, EC 1.1.1.37). Catalysed by malate dehydrogenase: CTLFINAL_03300.

This pathway is Glyoxylate and dicarboxylate metabolism - Chlamydia trachomatis L2/434/Bu(f).
KEGG pathway ctlf00630
Class: Metabolism > Carbohydrate metabolism
